Fatty acid activation in Bradyrhizobium elkanii USDA 76
Subsystem of EMBL GEMs Bradyrhizobium elkanii USDA 76, a genome-scale metabolic model of Bradyrhizobium elkanii USDA 76. It holds 3 reactions and 6 genes.
The model file names no subsystems; reactions are grouped by the subsystem or pathway that their identifiers have in BiGG, VMH, KEGG or MetaCyc, so a group may be only a fragment of its pathway.

1. Fatty acid  CoA ligase  hexadecanoate (FACOAL160), EC 6.2.1.3
   ATP + CoA + Hexadecanoate (n-C16:0) => AMP + Palmitoyl-CoA (n-C16:0CoA) + Diphosphate  (cytosol)
   Genes: JEY66_RS38290 [WP_016841542_1] or pimA [WP_016847571_1] or JEY66_RS32960 [WP_018270323_1] or JEY66_RS15515 [WP_018272849_1] or JEY66_RS02825 [WP_026191965_1] or JEY66_RS00970 [WP_038374439_1]

2. Fatty acid  CoA ligase  hexadecenoate (FACOAL161)
   ATP + CoA + Hexadecenoate (n-C16:1) => AMP + Hexadecenoyl-CoA (n-C16:1CoA) + Diphosphate  (cytosol)
   Genes: JEY66_RS38290 [WP_016841542_1] or pimA [WP_016847571_1] or JEY66_RS00970 [WP_038374439_1]

3. Fatty acid  CoA ligase  octadecenoate (FACOAL181)
   ATP + CoA + Octadecenoate (n-C18:1) => AMP + Octadecenoyl-CoA (n-C18:1CoA) + Diphosphate  (cytosol)
   Genes: JEY66_RS38290 [WP_016841542_1] or pimA [WP_016847571_1] or JEY66_RS00970 [WP_038374439_1]

Genes: JEY66_RS38290, pimA, JEY66_RS32960, JEY66_RS15515, JEY66_RS02825, JEY66_RS00970